agita_genomic (mishakula-group/Dechloromonas_agitata_GSM): PWY66-429
Organism: an organism or community that the file does not name
20 reactions and 7 genes.

1. Octanoyl-[acyl-carrier protein]:malonyl-[acyl-carrier-protein] C-acyltransferase (decarboxylating) (rxn05343_c0), EC 2.3.1.179, 2.3.1.41
   H+-c0 + Octanoyl-ACP + Malonyl-acyl-carrierprotein--c0 => CO2-c0 + 3-oxodecanoyl-acp-c0 + ACP-c0  (cytosol)
   Genes: NZ_KI912532_1_2278586_2280244 or NZ_KI912532_1_2698540_2699496 or NZ_KI912532_1_2701574_2702806 or NZ_KI912532_1_3248902_3250452 or NZ_KI912532_1_615450_613840 or NZ_KI912532_1_937636_936392

2. acetyl-CoA:[acyl-carrier-protein] S-acetyltransferase (ACOATA), EC 2.3.1.180
   Acetyl-CoA-c0 + ACP-c0 <=> CoA-c0 + Acetyl-ACP-c0  (cytosol)
   Genes: NZ_KI912532_1_2278586_2280244 or NZ_KI912532_1_2698540_2699496 or NZ_KI912532_1_3248902_3250452 or NZ_KI912532_1_615450_613840

3. Acyl-[acyl-carrier-protein]:malonyl-[acyl-carrier-protein] C-acyltransferase (decarboxylating) (KAS14), EC 2.3.1.179, 2.3.1.41
   H+-c0 + Malonyl-acyl-carrierprotein--c0 + Acetyl-ACP-c0 => CO2-c0 + Acetoacetyl-ACP-c0 + ACP-c0  (cytosol)
   Genes: NZ_KI912532_1_2278586_2280244 or NZ_KI912532_1_2698540_2699496 or NZ_KI912532_1_2701574_2702806 or NZ_KI912532_1_3248902_3250452 or NZ_KI912532_1_615450_613840 or NZ_KI912532_1_937636_936392

4. Malonyl-CoA:[acyl-carrier-protein] S-malonyltransferase (MCOATA), EC 2.3.1.39
   Malonyl-CoA-c0 + ACP-c0 => CoA-c0 + Malonyl-acyl-carrierprotein--c0  (cytosol)
   Genes: NZ_KI912532_1_2278586_2280244 or NZ_KI912532_1_2699523_2700380 or NZ_KI912532_1_3248902_3250452 or NZ_KI912532_1_615450_613840

5. Tetradecanoyl-[acyl-carrier protein]:malonyl-[acyl-carrier-protein] C-acyltransferase (decarboxylating) (rxn05344_c0), EC 2.3.1.179, 2.3.1.41
   H+-c0 + Myristoyl-ACP + Malonyl-acyl-carrierprotein--c0 => CO2-c0 + 3-oxohexadecanoyl-acp-c0 + ACP-c0  (cytosol)
   Genes: NZ_KI912532_1_2278586_2280244 or NZ_KI912532_1_2698540_2699496 or NZ_KI912532_1_2701574_2702806 or NZ_KI912532_1_3248902_3250452 or NZ_KI912532_1_615450_613840 or NZ_KI912532_1_937636_936392

6. dodecanoyl-[acyl-carrier-protein]:malonyl-[acyl-carrier-protein] C-acyltransferase (decarboxylating) (rxn05345_c0), EC 2.3.1.179, 2.3.1.41
   H+-c0 + Dodecanoyl-ACP + Malonyl-acyl-carrierprotein--c0 => CO2-c0 + 3-oxotetradecanoyl-acp-c0 + ACP-c0  (cytosol)
   Genes: NZ_KI912532_1_2278586_2280244 or NZ_KI912532_1_2698540_2699496 or NZ_KI912532_1_2701574_2702806 or NZ_KI912532_1_3248902_3250452 or NZ_KI912532_1_615450_613840 or NZ_KI912532_1_937636_936392

7. butyryl-[acyl-carrier protein]:malonyl-[acyl-carrier-protein] C-acyltransferase (decarboxylating) (rxn05346_c0), EC 2.3.1.179, 2.3.1.41
   H+-c0 + Butyryl-ACP + Malonyl-acyl-carrierprotein--c0 => CO2-c0 + 3-Oxohexanoyl-[acp]-c0 + ACP-c0  (cytosol)
   Genes: NZ_KI912532_1_2278586_2280244 or NZ_KI912532_1_2698540_2699496 or NZ_KI912532_1_2701574_2702806 or NZ_KI912532_1_3248902_3250452 or NZ_KI912532_1_615450_613840 or NZ_KI912532_1_937636_936392

8. Decanoyl-[acyl-carrier protein]:malonyl-[acyl-carrier-protein] C-acyltransferase (decarboxylating) (rxn05348_c0), EC 2.3.1.179, 2.3.1.41
   H+-c0 + Decanoyl-ACP + Malonyl-acyl-carrierprotein--c0 => CO2-c0 + 3-oxododecanoyl-acp-c0 + ACP-c0  (cytosol)
   Genes: NZ_KI912532_1_2278586_2280244 or NZ_KI912532_1_2698540_2699496 or NZ_KI912532_1_2701574_2702806 or NZ_KI912532_1_3248902_3250452 or NZ_KI912532_1_615450_613840 or NZ_KI912532_1_937636_936392

9. hexanoyl-[acyl-carrier protein]:malonyl-[acyl-carrier-protein] C-acyltransferase (decarboxylating) (rxn05350_c0), EC 2.3.1.179, 2.3.1.41
   H+-c0 + Hexanoyl-ACP + Malonyl-acyl-carrierprotein--c0 => CO2-c0 + 3-oxooctanoyl-acp-c0 + ACP-c0  (cytosol)
   Genes: NZ_KI912532_1_2278586_2280244 or NZ_KI912532_1_2698540_2699496 or NZ_KI912532_1_2701574_2702806 or NZ_KI912532_1_3248902_3250452 or NZ_KI912532_1_615450_613840 or NZ_KI912532_1_937636_936392

10. 3-oxoacyl-[acyl-carrier-protein] synthase (n-C12:1) (rxn07997_c0), EC 2.3.1.179, 2.3.1.41
   H+-c0 + Malonyl-acyl-carrierprotein--c0 + cis-dec-3-enoyl-[acyl-carrier protein] => CO2-c0 + ACP-c0 + 3-oxo-cis-dodec-5-enoyl-[acyl-carrier protein]-c0  (cytosol)
   Genes: NZ_KI912532_1_2701574_2702806 or NZ_KI912532_1_937636_936392

11. 3-oxoacyl-[acyl-carrier-protein] synthase (n-C14:1) (rxn07998_c0), EC 2.3.1.179, 2.3.1.41
   H+-c0 + Malonyl-acyl-carrierprotein--c0 + cis-dodec-5-enoyl-[acyl-carrier protein] => CO2-c0 + ACP-c0 + 3-oxo-cis-myristol-7-eoyl-[acyl-carrier protein]-c0  (cytosol)
   Genes: NZ_KI912532_1_2701574_2702806 or NZ_KI912532_1_937636_936392

12. 3-oxoacyl-[acyl-carrier-protein] synthase (n-C16:1) (rxn08000_c0), EC 2.3.1.179, 2.3.1.41
   H+-c0 + Malonyl-acyl-carrierprotein--c0 + Tetradecenoyl-ACP => CO2-c0 + ACP-c0 + 3-oxo-cis-palm-9-eoyl-[acyl-carrier protein]-c0  (cytosol)
   Genes: NZ_KI912532_1_2701574_2702806 or NZ_KI912532_1_937636_936392

13. 3-oxoacyl-[acyl-carrier-protein] synthase (n-C18:0) (rxn08001_c0), EC 2.3.1.179, 2.3.1.41
   H+-c0 + Malonyl-acyl-carrierprotein--c0 + Palmitoyl-ACP => CO2-c0 + ACP-c0 + 3-Oxooctadecanoyl-[acyl-carrier protein]-c0  (cytosol)
   Genes: NZ_KI912532_1_2701574_2702806 or NZ_KI912532_1_937636_936392

14. 3-oxoacyl-[acyl-carrier-protein] synthase (n-C18:1) (rxn08002_c0), EC 2.3.1.179, 2.3.1.41
   H+-c0 + Malonyl-acyl-carrierprotein--c0 + Hexadecenoyl-ACP => CO2-c0 + ACP-c0 + 3-oxo-cis-vacc-11-enoyl-[acyl-carrier protein]-c0  (cytosol)
   Genes: NZ_KI912532_1_2701574_2702806 or NZ_KI912532_1_937636_936392

15. b-ketoacyl synthetase (Iso-C14:0) (rxn13667_c0), EC 2.3.1.179, 2.3.1.41
   12 H+-c0 + 8 NADPH-c0 + 4 Malonyl-acyl-carrierprotein--c0 + Iso-C6:0 ACP => 4 H2O-c0 + 4 CO2-c0 + 8 NADP-c0 + 4 ACP-c0 + Iso-C14:0 ACP  (cytosol)
   Genes: NZ_KI912532_1_2701574_2702806 or NZ_KI912532_1_937636_936392

16. b-ketoacyl synthetase (Iso-C15:0) (rxn13668_c0), EC 2.3.1.179, 2.3.1.41
   12 H+-c0 + 8 NADPH-c0 + 4 Malonyl-acyl-carrierprotein--c0 + Iso-C7:0 ACP => 4 H2O-c0 + 4 CO2-c0 + 8 NADP-c0 + 4 ACP-c0 + iso-C15:0 ACP  (cytosol)
   Genes: NZ_KI912532_1_2701574_2702806 or NZ_KI912532_1_937636_936392

17. b-ketoacyl synthetase (C15:0) (rxn13669_c0), EC 2.3.1.179, 2.3.1.41
   15 H+-c0 + 10 NADPH-c0 + 5 Malonyl-acyl-carrierprotein--c0 + Fatty Acid (n-C5:0 ACP) => 5 H2O-c0 + 5 CO2-c0 + 10 NADP-c0 + 5 ACP-c0 + pentadecanoyl-ACP (n-C15:0ACP)  (cytosol)
   Genes: NZ_KI912532_1_2701574_2702806 or NZ_KI912532_1_937636_936392

18. b-ketoacyl synthetase (Iso-C16:0) (rxn13671_c0), EC 2.3.1.179, 2.3.1.41
   15 H+-c0 + 10 NADPH-c0 + 5 Malonyl-acyl-carrierprotein--c0 + Iso-C6:0 ACP => 5 H2O-c0 + 5 CO2-c0 + 10 NADP-c0 + 5 ACP-c0 + Iso-C16:0 ACP  (cytosol)
   Genes: NZ_KI912532_1_2701574_2702806 or NZ_KI912532_1_937636_936392

19. b-ketoacyl synthetase (C17:0) (rxn13673_c0), EC 2.3.1.179, 2.3.1.41
   18 H+-c0 + 12 NADPH-c0 + 6 Malonyl-acyl-carrierprotein--c0 + Fatty Acid (n-C5:0 ACP) => 6 H2O-c0 + 6 CO2-c0 + 12 NADP-c0 + 6 ACP-c0 + heptadecanoyl-ACP (n-C17:0ACP)  (cytosol)
   Genes: NZ_KI912532_1_2701574_2702806 or NZ_KI912532_1_937636_936392

20. MALONYL-ACPDECARBOX-RXN (rxn27984_c0), EC 2.3.1.179, 2.3.1.41
   H+-c0 + Malonyl-acyl-carrierprotein--c0 => CO2-c0 + Acetyl-ACP-c0  (cytosol)
   Genes: NZ_KI912532_1_2701574_2702806 or NZ_KI912532_1_937636_936392